One subsystem of KBase model GCF_000195835.1, a genome-scale metabolic model of Mycobacterium tuberculosis variant bovis AF2122/97: 3 reactions and 12 genes.
The model file names no subsystems; reactions are grouped by the subsystem or pathway that their identifiers have in BiGG, VMH, KEGG or MetaCyc, so a group may be only a fragment of its pathway.

1. ATP:glycerol 3-phosphotransferase, EC 2.7.1.30
   ATP + Glycerol ⇌ ADP + H+ + Glycerol-3-phosphate  (cytosol)
   Genes: Mb3722c

2. Glycerol:NAD+ oxidoreductase, EC 1.1.1.-, 1.1.1.1, 1.1.1.21
   NAD + Glycerol ⇌ NADH + H+ + D-Glyceraldehyde  (cytosol)
   Genes: Mb3071 and Mb0784c and Mb0167c and Mb1893 and Mb3113 and Mb1557

3. D-Glyceraldehyde:NAD+ oxidoreductase, EC 1.2.1.3
   H2O + NAD + D-Glyceraldehyde → NADH + 2 H+ + Glycerate  (cytosol)
   Genes: Mb0791 and Mb0228c and Mb0467 and Mb0152 and Mb1760

Genes: Mb3722c, Mb3071, Mb0784c, Mb0167c, Mb1893, Mb3113, Mb1557, Mb0791, Mb0228c, Mb0467, Mb0152, Mb1760

Subsystem: Glycerolipid metabolism